# Cardiolipin Biosynthesis CL(14:1(9Z)/14:1(9Z)/15:0/27:1(11Z)) (PW010568)

Organism: Saccharomyces cerevisiae S288C
Source: YMDB

## Reactions of these enzymes among the pathway's metabolites
1. PA(14:1(9Z)/14:1(9Z)) + Hydrogen Ion + Cytidine triphosphate => Pyrophosphate + CDP-DG(14:1(9Z)/14:1(9Z)); enzyme: Phosphatidate cytidylyltransferase (CDS1), Phosphatidate cytidylyltransferase, mitochondrial (TAM41)
2. CDP-DG(14:1(9Z)/14:1(9Z)) + Glycerol 3-phosphate => PGP(16:0/16:0) + Hydrogen Ion + Cytidine monophosphate; enzyme: CDP-diacylglycerol--glycerol-3-phosphate 3-phosphatidyltransferase (PGS1)
3. PGP(16:0/16:0) + water => phosphate + PG(16:0/16:0); enzyme: Phosphatidylglycerophosphatase GEP4, mitochondrial (GEP4)
4. PG(16:0/16:0) + CDP-DG(15:0/27:1(11Z)) => Cytidine monophosphate + Hydrogen Ion + CL(14:1(9Z)/14:1(9Z)/15:0/27:1(11Z)); enzyme: Cardiolipin synthase (CRD1)
5. CL(14:1(9Z)/14:1(9Z)/15:0/27:1(11Z)) => 1-MLCL(0:0/14:1(9Z)/14:1(9Z)/15:0); enzyme: Cld1p (N1P9W4)
6. 2-MLCL(14:1(9Z)/14:1(9Z)/15:0/0:0) => CL(14:1(9Z)/14:1(9Z)/15:0/27:1(11Z)); enzyme: Taz1p (N1NWI7)

## Proteins
Probable 1-acyl-sn-glycerol-3-phosphate acyltransferase (SLC1, YDL052C, P33333); Glycerol-3-phosphate O-acyltransferase 1 (GPT1, YBL011W, P32784); Glycerol-3-phosphate O-acyltransferase 2 (GPT2, YKR067W, P36148); Lysophospholipid acyltransferase (ALE1, YOR175C, Q08548); CDP-diacylglycerol--glycerol-3-phosphate 3-phosphatidyltransferase (PGS1, YCL004W, P25578); Phosphatidate cytidylyltransferase (CDS1, YBR029C, P38221); Cardiolipin synthase (CRD1, YDL142C, Q07560); Lipase 5 (TGL5, YOR081C, Q12043); Lipase 4 (TGL4, YKR089C, P36165); Phosphatidylglycerophosphatase GEP4, mitochondrial (GEP4, YHR100C, P38812); Taz1p (N1NWI7); Cld1p (N1P9W4); Mitochondrial distribution and morphology protein 35 (MDM35, YKL053C-A, O60200); Mitochondrial distribution and morphology protein 10 (MDM10, YAL010C, P18409); Maintenance of mitochondrial morphology protein 1 (MMM1, YLL006W, P41800); Mitochondrial distribution and morphology protein 34 (MDM34, YGL219C, P53083); Phosphatidate cytidylyltransferase, mitochondrial (TAM41, YGR046W, P53230); Protein UPS1, mitochondrial (UPS1, YLR193C, Q05776); Lysophosphatidic acid:oleoyl-CoA acyltransferase 1 (LOA1, YPR139C, Q06508); Mitochondrial distribution and morphology protein 12 (MDM12, YOL009C, Q92328)

## Metabolites
Coenzyme A; Glycerol 3-phosphate; Pyrophosphate; LPA(16:0/0:0); Cytidine triphosphate; Palmityl-CoA; Dihydroxyacetone phosphate; Cytidine monophosphate; NADPH; NADP; hexadec-2-enoyl-CoA; palmitoyl-CoA; hydron; water; phosphate; PA(16:0/16:1(9Z)); CL(14:1(9Z)/14:1(9Z)/15:0/27:1(11Z)); 1-MLCL(0:0/14:1(9Z)/14:1(9Z)/15:0); 2-MLCL(14:1(9Z)/14:1(9Z)/15:0/0:0); CDP-DG(14:1(9Z)/14:1(9Z)); CDP-DG(15:0/27:1(11Z)); PA(14:1(9Z)/14:1(9Z)); PGP(16:0/16:0); PG(16:0/16:0); Glycerone phosphate